PlantCoreMetabolism v2.0.0 (cropsinsilico/tissue-specific-FBA-models): &beta
Organism: an organism or community that the file does not name
4 reactions.

- PROPIONYL-COA + NAD -> ACRYLYL-COA + NADH + H+ in the peroxisome. PROPCOASYN-RXN:NIL (EC 1.3.99.3), no gene assigned.
- 3-HYDROXY-PROPIONYL-COA <-> H2O + ACRYLYL-COA + 4 H+ in the peroxisome. RXN-6383:NIL (EC 4.2.1.17), no gene assigned.
- H2O + 3-HYDROXY-PROPIONYL-COA -> 5 H+ + CO-A + 3-HYDROXY-PROPIONATE in the peroxisome. RXN-6384:NIL (EC 3.1.2.4), no gene assigned.
- NAD + 3-HYDROXY-PROPIONATE -> H+ + NADH + MALONATE-S-ALD in the mitochondrion. 3-HYDROXYPROPIONATE-DEHYDROGENASE-RXN:NIL (EC 1.1.1.59), no gene assigned.